Organism: Mus musculus
Category: Metabolic
Propagated by homology from PW042671

## Summary
A triglyceride (TG, triacylglycerol, TAG, or triacylglyceride) is an ester derived from glycerol and three fatty acids. Triglycerides are the main constituents of body fat in humans and other animals, as well as vegetable fat. They are also present in the blood to enable the bidirectional transference of adipose fat and blood glucose from the liver, and are a major component of human skin oils (Wikipedia). De novo biosynthesis of triglycerides is also known as the phosphatidic acid pathway, and it is mainly associated with the liver and adipose tissue. All membrane-localized enzymes are coloured dark green in the image. First, dihydroxyacetone phosphate (or glycerone phosphate) from glycolysis is used by the cytosolic enzyme glycerol-3-phosphate dehydrogenase [NAD(+)] to synthesize sn-glycerol 3-phosphate. Second, the mitochondrial outer membrane enzyme glycerol-3-phosphate acyltransferase esterifies an acyl-group to the sn-1 position of sn-glycerol 3-phosphate to form 1-acyl-sn-glycerol 3-phosphate (lysophosphatidic acid or LPA). The next three steps are localized to the endoplasmic reticulum membrane. The enzyme 1-acyl-sn-glycerol-3-phosphate acyltransferase converts LPA into phosphatidic acid (1,2-diacyl-sn-glycerol 3-phosphate) by esterifying an acyl-group to the sn-2 position of the glycerol backbone. Next, magnesium-dependent phosphatidate phosphatase catalyzes the conversion of phosphatidic acid into diacylglycerol. Last, the enzyme diacylglycerol O-acyltransferase synthesizes triacylglycerol from diacylglycerol and a fatty acyl-CoA.

## Proteins
Diacylglycerol O-acyltransferase 1 (Dgat1, Q9Z2A7); Glycerol-3-phosphate acyltransferase 1, mitochondrial (Gpam, Q61586); Phosphatidate phosphatase LPIN1 (Lpin1, Q91ZP3); 1-acyl-sn-glycerol-3-phosphate acyltransferase beta (Agpat2, Q8K3K7); Glycerol-3-phosphate dehydrogenase [NAD(+)], cytoplasmic (Gpd1, P13707)

## Metabolites
Anteisopentadecanoyl-CoA; Coenzyme A; DG(i-22:0/17:0/0:0); Dihydroxyacetone phosphate; Glycerol 3-phosphate; Heptadecanoyl-CoA; Hydrogen Ion; Isodocosanoyl-CoA; LPA(i-22:0/0:0); NAD; NADH; PA(i-22:0/17:0); Phosphate; TG(i-22:0/17:0/a-15:0); Water

## Steps
1. NADH + Dihydroxyacetone phosphate + Hydrogen Ion => NAD + Glycerol 3-phosphate; catalyst: Glycerol-3-phosphate dehydrogenase [NAD(+)], cytoplasmic (Gpd1)
2. Isodocosanoyl-CoA + Glycerol 3-phosphate => Coenzyme A + LPA(i-22:0/0:0); catalyst: Glycerol-3-phosphate acyltransferase 1, mitochondrial (Gpam)
3. Transport: LPA(i-22:0/0:0) [Mitochondrial Outer Membrane] => LPA(i-22:0/0:0) [Endoplasmic Reticulum Membrane]
4. Heptadecanoyl-CoA + LPA(i-22:0/0:0) => Coenzyme A + PA(i-22:0/17:0); catalyst: 1-acyl-sn-glycerol-3-phosphate acyltransferase beta (Agpat2)
5. Water + PA(i-22:0/17:0) => DG(i-22:0/17:0/0:0) + Phosphate; catalyst: Phosphatidate phosphatase LPIN1 (Lpin1)
6. DG(i-22:0/17:0/0:0) + Anteisopentadecanoyl-CoA => Coenzyme A + TG(i-22:0/17:0/a-15:0); catalyst: Diacylglycerol O-acyltransferase 1 (Dgat1)

## Linked pathways
Glycolysis via Dihydroxyacetone phosphate

## References
PMID 8944226

Pathway: De Novo Triacylglycerol Biosynthesis TG(i-22:0/17:0/a-15:0) (SMP0104265, PW105305)